Histidine metabolism in an organism or community that the file does not name
Subsystem of iCyp752 (Fxe/biomodels), a genome-scale metabolic model of an organism or community that the file does not name. It holds 12 reactions and 12 genes.
The model file names no subsystems; reactions are grouped by the subsystem or pathway that their identifiers have in BiGG, VMH, KEGG or MetaCyc, so a group may be only a fragment of its pathway.

- ATP + PRPP => PPi + Phosphoribosyl-ATP in the cytosol. 1-(5-Phospho-D-ribosyl)-ATP:pyrophosphate phosphoribosyl-transferase (EC 2.4.2.17), encoded by PCC8801_3353 and PCC8801_1354.
- H2O + Phosphoribosyl-ATP => H+ + PPi + Phosphoribosyl-AMP in the cytosol. Phosphoribosyl-ATP pyrophosphohydrolase (EC 3.6.1.31), encoded by PCC8801_2700.
- H2O + H+ + Phosphoribosyl-AMP => phosphoribosylformiminoaicar-phosphate in the cytosol. 1-(5-phospho-D-ribosyl)-AMP 1,6-hydrolase (EC 3.5.4.19), encoded by PCC8801_2700.
- phosphoribosylformiminoaicar-phosphate => phosphoribulosylformimino-AICAR-phosphate in the cytosol. N-(5'-Phospho-D-ribosylformimino)-5-amino-1- (EC 5.3.1.16), encoded by PCC8801_0331.
- L-Glutamine + phosphoribulosylformimino-AICAR-phosphate => L-Glutamate + H+ + D-erythro-imidazol-glycerol-phosphate + AICAR in the cytosol. Imidazole-glycerol-3-phosphate synthase (EC 2.4.2.-, 4.1.3.-, 4.3.2.10), encoded by PCC8801_0686 and PCC8801_1502.
- L-Glutamate + imidazole acetol-phosphate => 2-Oxoglutarate + H+ + L-histidinol-phosphate in the cytosol. 5-Amino-2-oxopentanoate:2-oxoglutarate aminotransferase (EC 2.6.1.9), encoded by PCC8801_1472.
- H2O + L-histidinol-phosphate => H+ + Phosphate + L-Histidinol in the cytosol. L-Histidinol-phosphate phosphohydrolase (EC 3.1.3.15), encoded by PCC8801_0092.
- NAD + L-Histidinol <=> NADH + H+ + L-Histidinal in the cytosol. L-Histidinol:NAD+ oxidoreductase (EC 1.1.1.23), encoded by PCC8801_0205 or PCC8801_2651.
- H2O + NAD + L-Histidinal => NADH + 2 H+ + L-Histidine in the cytosol. L-Histidinal:NAD+ oxidoreductase (EC 1.1.1.23), encoded by PCC8801_0205 or PCC8801_2651.
- H+ + L-Histidine => CO2 + Histamine in the cytosol. L-Histidine carboxy-lyase (EC 4.1.1.28), encoded by PCC8801_0883.
- H+ + D-erythro-imidazol-glycerol-phosphate => H2O + imidazole acetol-phosphate in the cytosol. D-erythro-1-(Imidazol-4-yl)glycerol 3-phosphate hydro-lyase (EC 4.2.1.19), encoded by PCC8801_0092.
- H2O + N-Formyl-L-aspartate <=> L-Aspartate + Formate in the cytosol. N-Formyl-L-aspartate amidohydrolase (EC 3.5.1.15), encoded by PCC8801_0363.